Path2Models BMID000000142088: Amino sugar and nucleotide sugar metabolism
Organism: Chlamydia trachomatis L2b/LST
11 reactions and 16 genes.
The model assigns no subsystems; reactions are grouped by the KEGG pathway of their KEGG reaction, so a group may be only a fragment of its pathway. Arrows are two-way because the pipeline did not curate directions.

- UDP-N-acetyl-alpha-D-glucosamine(2-) + phosphoenolpyruvate <-> UDP-N-acetyl-3-O-(1-carboxylatovinyl)-alpha-D-glucosamine + phosphate in the intracellular. Phosphoenolpyruvate:UDP-N-acetyl-D-glucosamine 1-carboxyvinyl-transferase (EC 2.5.1.7), encoded by L2BLST_00474 or MetaCyc_GJU4_482_MONOMER.
- H(+) + NADH(2-) + UDP-N-acetyl-3-O-(1-carboxylatovinyl)-alpha-D-glucosamine <-> UDP-N-acetyl-alpha-D-muramate + NAD(+) in the intracellular. UDP-N-acetylmuramate:NADP+ oxidoreductase (EC 1.1.1.158), encoded by L2BLST_00884.
- H(+) + UDP-N-acetyl-3-O-(1-carboxylatovinyl)-alpha-D-glucosamine + NADPH <-> NADP(+) + UDP-N-acetyl-alpha-D-muramate in the intracellular. UDP-N-acetylmuramate:NADP+ oxidoreductase (EC 1.1.1.158), encoded by L2BLST_00884 or MetaCyc_GJU4_885_MONOMER.
- beta-D-fructofuranose 6-phosphate(2-) <-> alpha-D-glucose 6-phosphate(2-) in the intracellular. alpha-D-Glucose 6-phosphate ketol-isomerase (EC 5.3.1.9), encoded by L2BLST_00391 or MetaCyc_GJU4_399_MONOMER.
- alpha-D-glucose 6-phosphate(2-) <-> alpha-D-glucose 1-phosphate(2-) in the intracellular. alpha-D-Glucose 1-phosphate 1,6-phosphomutase (EC 5.4.2.10, 5.4.2.2, 5.4.2.5, 5.4.2.6, 5.4.2.8), encoded by MetaCyc_GJU4_309_MONOMER.
- H(+) + ATP + alpha-D-glucose 1-phosphate(2-) <-> diphosphate(3-) + ADP-D-glucose in the intracellular. ATP:alpha-D-glucose-1-phosphate adenylyltransferase (EC 2.7.7.27), encoded by L2BLST_00513 or MetaCyc_GJU4_519_MONOMER.
- H(+) + diphosphate(3-) + UDP-N-acetyl-alpha-D-glucosamine(2-) <-> H(+) + UTP (3-) + N-acetyl-alpha-D-glucosamine 1-phosphate(2-) in the intracellular. UTP:N-acetyl-alpha-D-glucosamine-1-phosphate uridylyltransferase (EC 2.7.7.23), encoded by L2BLST_00755 or MetaCyc_GJU4_756_MONOMER.
- H(+) + CoA + N-acetyl-alpha-D-glucosamine 1-phosphate(2-) <-> acetyl-CoA(4-) + alpha-D-glucosamine 1-phosphate(1-) in the intracellular. Acetyl-CoA:D-glucosamine-1-phosphate N-acetyltransferase (EC 2.3.1.157), encoded by MetaCyc_GJU4_662_MONOMER.
- alpha-D-glucosamine 1-phosphate(1-) <-> 2-ammonio-2-deoxy-D-glucopyranose 6-phosphate(1-) in the intracellular. D-Glucosamine 1-phosphate 1,6-phosphomutase (EC 5.4.2.10, 5.4.2.2), encoded by L2BLST_00867 or MetaCyc_GJU4_868_MONOMER.
- L-glutamine zwitterion + beta-D-fructofuranose 6-phosphate(2-) <-> 2-ammonio-2-deoxy-D-glucopyranose 6-phosphate(1-) + L-glutamate in the intracellular. L-glutamine:D-fructose-6-phosphate isomerase (deaminating) (EC 2.6.1.16), encoded by L2BLST_00868 or MetaCyc_GJU4_869_MONOMER.
- H2O + 2-ammonio-2-deoxy-D-glucopyranose 6-phosphate(1-) <-> NH4(+) + beta-D-fructofuranose 6-phosphate(2-) in the intracellular. D-glucosamine-6-phosphate aminohydrolase (ketol isomerizing) (EC 3.5.99.6), encoded by L2BLST_00868.